GCA_013009555.1 (dienerlab/2026_strain_course): glycogen degradation I
Organism: an organism or community that the file does not name
58 reactions and 8 genes.

- H2O + Sucrose -> D-Glucose + D-Fructose in the cytosol. sucrose glucohydrolase (EC 3.2.1.26, 3.2.1.48), encoded by CP046176_1_3321 or CP046176_1_417 or CP046176_1_543.
- D-Glucose + ATP -> H+ + ADP + D-glucose-6-phosphate in the cytosol. ATP:D-glucose 6-phosphotransferase (EC 2.7.1.1, 2.7.1.2), encoded by CP046176_1_3440.
- Glucose-1-phosphate <-> D-glucose-6-phosphate in the cytosol. alpha-D-Glucose 1-phosphate 1,6-phosphomutase (EC 5.4.2.2), encoded by CP046176_1_2775.
- D-Glucose + ITP -> H+ + D-glucose-6-phosphate + IDP in the cytosol. ITP:D-glucose 6-phosphotransferase (EC 2.7.1.1, 2.7.1.2), encoded by CP046176_1_3440.
- D-Glucose + dATP -> H+ + D-glucose-6-phosphate + dADP in the cytosol. dATP:D-glucose 6-phosphotransferase (EC 2.7.1.1, 2.7.1.2), encoded by CP046176_1_3440.
- Maltose + Amylotriose <-> D-Glucose + Maltotetraose in the cytosol. Amylomaltase (maltotriose) (EC 2.4.1.25), encoded by CP046176_1_220.
- Maltose + Maltotetraose <-> D-Glucose + Maltopentaose in the cytosol. Amylomaltase (maltotetraose) (EC 2.4.1.25), encoded by CP046176_1_220.
- Maltose + Maltopentaose <-> D-Glucose + Maltohexaose in the cytosol. Amylomaltase (maltopentaose) (EC 2.4.1.25), encoded by CP046176_1_220.
- Maltose + Maltohexaose <-> D-Glucose + Maltoheptaose in the cytosol. Amylomaltase (maltohexaose) (EC 2.4.1.25), encoded by CP046176_1_220.
- ATP + D-Fructose -> H+ + ADP + D-fructose-6-phosphate in the cytosol. ATP:D-fructose 6-phosphotransferase (EC 2.7.1.1, 2.7.1.2), encoded by CP046176_1_3440.
- D-Fructose + ITP -> H+ + IDP + D-fructose-6-phosphate in the cytosol. ITP:D-fructose 6-phosphotransferase (EC 2.7.1.1, 2.7.1.2), encoded by CP046176_1_3440.
- D-Fructose + dATP -> H+ + D-fructose-6-phosphate + dADP in the cytosol. dATP:D-fructose 6-phosphotransferase (EC 2.7.1.1, 2.7.1.2), encoded by CP046176_1_3440.
- ATP + D-Fructose -> H+ + ADP + 6-O-phosphonato-beta-D-fructofuranose in the cytosol. ATP:D-fructose 6-phosphotransferase (EC 2.7.1.1, 2.7.1.2), encoded by CP046176_1_3440.
- D-Fructose + ITP -> H+ + IDP + 6-O-phosphonato-beta-D-fructofuranose in the cytosol. ITP:D-fructose 6-phosphotransferase (EC 2.7.1.1, 2.7.1.2), encoded by CP046176_1_3440.
- D-Fructose + dATP -> H+ + dADP + 6-O-phosphonato-beta-D-fructofuranose in the cytosol. dATP:D-fructose 6-phosphotransferase (EC 2.7.1.1, 2.7.1.2), encoded by CP046176_1_3440.
- Ribose 1-phosphate <-> ribose-5-phosphate in the cytosol. D-Ribose 1,5-phosphomutase (EC 5.4.2.2), encoded by CP046176_1_2775.
- ATP + D-Mannose -> H+ + ADP + D-mannose-6-phosphate in the cytosol. ATP:D-mannose 6-phosphotransferase (EC 2.7.1.1, 2.7.1.2), encoded by CP046176_1_3440.
- ITP + D-Mannose -> H+ + IDP + D-mannose-6-phosphate in the cytosol. ITP:D-mannose 6-phosphotransferase (EC 2.7.1.1, 2.7.1.2), encoded by CP046176_1_3440.
- dATP + D-Mannose -> H+ + D-mannose-6-phosphate + dADP in the cytosol. dATP:D-mannose 6-phosphotransferase (EC 2.7.1.1, 2.7.1.2), encoded by CP046176_1_3440.
- ATP + GLUM -> H+ + ADP + D-Glucosamine phosphate in the cytosol. ATP:D-glucosamine 6-phosphotransferase (EC 2.7.1.1, 2.7.1.2), encoded by CP046176_1_3440.
- ITP + GLUM -> H+ + IDP + D-Glucosamine phosphate in the cytosol. ITP:D-glucosamine 6-phosphotransferase (EC 2.7.1.1, 2.7.1.2), encoded by CP046176_1_3440.
- dATP + GLUM -> H+ + D-Glucosamine phosphate + dADP in the cytosol. dATP:D-glucosamine 6-phosphotransferase (EC 2.7.1.1, 2.7.1.2), encoded by CP046176_1_3440.
- ATP + D-Hexose -> ADP + D-Hexose 6-phosphate in the cytosol. ATP:D-hexose 6-phosphotransferase (EC 2.7.1.1, 2.7.1.2), encoded by CP046176_1_3440.
- ITP + D-Hexose -> IDP + D-Hexose 6-phosphate in the cytosol. ITP:D-hexose 6-phosphotransferase (EC 2.7.1.1, 2.7.1.2), encoded by CP046176_1_3440.
- dATP + D-Hexose -> dADP + D-Hexose 6-phosphate in the cytosol. dATP:D-hexose 6-phosphotransferase (EC 2.7.1.1, 2.7.1.2), encoded by CP046176_1_3440.
- ATP + Sorbitol -> H+ + ADP + Sorbitol 6-phosphate in the cytosol. ATP:D-hexose 6-phosphotransferase (EC 2.7.1.1, 2.7.1.2), encoded by CP046176_1_3440.
- ITP + Sorbitol -> H+ + IDP + Sorbitol 6-phosphate in the cytosol. ITP:D-hexose 6-phosphotransferase (EC 2.7.1.1, 2.7.1.2), encoded by CP046176_1_3440.
- dATP + Sorbitol -> H+ + dADP + Sorbitol 6-phosphate in the cytosol. dATP:D-hexose 6-phosphotransferase (EC 2.7.1.1, 2.7.1.2), encoded by CP046176_1_3440.
- alpha-D-Hexose 1-phosphate <-> alpha-D-Hexose 6-phosphate in the cytosol. alpha-D-Hexose 1-phosphate 1,6-phosphomutase (EC 5.4.2.2), encoded by CP046176_1_2775.
- H2O + Amylotriose -> D-Glucose + Maltose in the cytosol. Maltodextrin glucosidase (maltotriose) (EC 3.2.1.20), encoded by CP046176_1_3321 or CP046176_1_543.
- H2O + Maltose -> 2 D-Glucose in the cytosol. maltose glucohydrolase (EC 3.2.1.20), encoded by CP046176_1_3321 or CP046176_1_543.
- Phosphate + Starch -> Glucose-1-phosphate + Amylose in the cytosol. 1,4-alpha-D-Glucan:orthophosphate alpha-D-glucosyltransferase (EC 2.4.1.1), encoded by CP046176_1_1417 or CP046176_1_2526.
- Phosphate + branching glycogen <-> Glucose-1-phosphate + glycogen(n-1)branch in the cytosol. glycogen phosphorylase (EC 2.4.1.1), encoded by CP046176_1_1417 or CP046176_1_2526.
- Glucose-1-phosphate <-> beta-D-Glucose 6-phosphate in the cytosol. alpha-D-glucose 1,6-phosphomutase (EC 5.4.2.2), encoded by CP046176_1_2775.
- 5 H2O + Dextrin -> 6 D-Glucose in the cytosol. Maltodextrin glucosidase (dextrin) (EC 3.2.1.20), encoded by CP046176_1_3321 or CP046176_1_543.
- H2O + alpha-Maltose -> 2 ALPHA-D-GLUCOSE in the cytosol. maltose glucohydrolase (EC 3.2.1.20), encoded by CP046176_1_3321 or CP046176_1_543.
- ITP + ALPHA-D-GLUCOSE -> H+ + IDP + 6-O-phosphonato-alpha-D-glucopyranose in the cytosol. ITP:D-glucose 6-phosphotransferase (EC 2.7.1.1, 2.7.1.2), encoded by CP046176_1_3440.
- dATP + ALPHA-D-GLUCOSE -> H+ + dADP + 6-O-phosphonato-alpha-D-glucopyranose in the cytosol. dATP:D-glucose 6-phosphotransferase (EC 2.7.1.1, 2.7.1.2), encoded by CP046176_1_3440.
- ATP + ALPHA-D-GLUCOSE -> H+ + ADP + 6-O-phosphonato-alpha-D-glucopyranose in the cytosol. ATP:alpha-D-glucose 6-phosphotransferase (EC 2.7.1.1, 2.7.1.2), encoded by CP046176_1_3440.
- H2O + beta-Maltose -> 2 ALPHA-D-GLUCOSE in the cytosol. maltose glucohydrolase (EC 3.2.1.20), encoded by CP046176_1_3321 or CP046176_1_543.
- H2O + Sucrose -> beta-D-Glucose + D-Fructose in the cytosol. sucrose glucohydrolase (EC 3.2.1.20), encoded by CP046176_1_3321 or CP046176_1_543.
- beta-D-Glucose + ATP -> H+ + ADP + beta-D-Glucose 6-phosphate in the cytosol. ATP:beta-D-glucose 6-phosphotransferase (EC 2.7.1.1, 2.7.1.2), encoded by CP046176_1_3440.
- beta-D-Glucose + ITP -> H+ + IDP + beta-D-Glucose 6-phosphate in the cytosol. ITP:D-glucose 6-phosphotransferase (EC 2.7.1.1, 2.7.1.2), encoded by CP046176_1_3440.
- beta-D-Glucose + dATP -> H+ + dADP + beta-D-Glucose 6-phosphate in the cytosol. dATP:D-glucose 6-phosphotransferase (EC 2.7.1.1, 2.7.1.2), encoded by CP046176_1_3440.
- H2O + Sucrose -> D-Fructose + ALPHA-D-GLUCOSE in the cytosol. sucrose glucohydrolase (EC 3.2.1.20), encoded by CP046176_1_3321 or CP046176_1_543.
- Ribose 1-phosphate <-> alpha-D-Ribose 5-phosphate in the cytosol. D-Ribose 1,5-phosphomutase (EC 5.4.2.2), encoded by CP046176_1_2775.
- ATP + ALPHA-D-MANNOSE -> H+ + ADP + D-mannose-6-phosphate in the cytosol. ATP:D-mannose 6-phosphotransferase (EC 2.7.1.1, 2.7.1.2), encoded by CP046176_1_3440.
- ATP + beta-D-Mannose -> H+ + ADP + D-mannose-6-phosphate in the cytosol. ATP:D-mannose 6-phosphotransferase (EC 2.7.1.1, 2.7.1.2), encoded by CP046176_1_3440.
- ITP + ALPHA-D-MANNOSE -> H+ + IDP + D-mannose-6-phosphate in the cytosol. ITP:D-mannose 6-phosphotransferase (EC 2.7.1.1, 2.7.1.2), encoded by CP046176_1_3440.
- ITP + beta-D-Mannose -> H+ + IDP + D-mannose-6-phosphate in the cytosol. ITP:D-mannose 6-phosphotransferase (EC 2.7.1.1, 2.7.1.2), encoded by CP046176_1_3440.
- dATP + ALPHA-D-MANNOSE -> H+ + D-mannose-6-phosphate + dADP in the cytosol. dATP:D-mannose 6-phosphotransferase (EC 2.7.1.1, 2.7.1.2), encoded by CP046176_1_3440.
- dATP + beta-D-Mannose -> H+ + D-mannose-6-phosphate + dADP in the cytosol. dATP:D-mannose 6-phosphotransferase (EC 2.7.1.1, 2.7.1.2), encoded by CP046176_1_3440.
- ATP + beta-D-Glucosamine -> H+ + ADP + D-Glucosamine phosphate in the cytosol. ATP:D-glucosamine 6-phosphotransferase (EC 2.7.1.1, 2.7.1.2), encoded by CP046176_1_3440.
- ITP + beta-D-Glucosamine -> H+ + IDP + D-Glucosamine phosphate in the cytosol. ITP:D-glucosamine 6-phosphotransferase (EC 2.7.1.1, 2.7.1.2), encoded by CP046176_1_3440.
- dATP + beta-D-Glucosamine -> H+ + D-Glucosamine phosphate + dADP in the cytosol. dATP:D-glucosamine 6-phosphotransferase (EC 2.7.1.1, 2.7.1.2), encoded by CP046176_1_3440.
- ATP + FRUCTOSE -> H+ + ADP + 6-O-phosphonato-beta-D-fructofuranose in the cytosol. ATP:D-fructose 6-phosphotransferase (EC 2.7.1.1, 2.7.1.2), encoded by CP046176_1_3440.
- Phosphate + Dextrin -> Glucose-1-phosphate + Amylose in the cytosol. R06185 (EC 2.4.1.1), encoded by CP046176_1_1417 or CP046176_1_2526.
- 3 H2O + Maltodextrin -> 4 D-Glucose in the cytosol. maltodextrin glucosidase (EC 3.2.1.20), encoded by CP046176_1_3321 or CP046176_1_543.